Cardiolipin Biosynthesis CL(16:0/20:4(5Z,8Z,11Z,14Z)/18:1(11Z)/16:0) (SMP0092784, PW093805)

Organism: Rattus norvegicus
Category: Metabolic

Description:
Cardiolipin (CL) is an important component of the inner mitochondrial membrane where it constitutes about 20% of the total lipid composition. It is essential for the optimal function of numerous enzymes that are involved in mitochondrial energy metabolism (Wikipedia). Cardiolipin biosynthesis occurs mainly in the mitochondria, but there also exists an alternative synthesis route for CDP-diacylglycerol that takes place in the endoplasmic reticulum. This second route may supplement this pathway. All membrane-localized enzymes are coloured dark green in the image. First, dihydroxyacetone phosphate (or glycerone phosphate) from glycolysis is used by the cytosolic enzyme glycerol-3-phosphate dehydrogenase [NAD(+)] to synthesize sn-glycerol 3-phosphate. Second, the mitochondrial outer membrane enzyme glycerol-3-phosphate acyltransferase esterifies an acyl-group to the sn-1 position of sn-glycerol 3-phosphate to form 1-acyl-sn-glycerol 3-phosphate (lysophosphatidic acid or LPA). Third, the enzyme 1-acyl-sn-glycerol-3-phosphate acyltransferase converts LPA into phosphatidic acid (PA or 1,2-diacyl-sn-glycerol 3-phosphate) by esterifying an acyl-group to the sn-2 position of the glycerol backbone. PA is then transferred to the inner mitochondrial membrane to continue cardiolipin synthesis. Fourth, magnesium-dependent phosphatidate cytidylyltransferase catalyzes the conversion of PA into CDP-diacylglycerol. Fifth, CDP-diacylglycerol--glycerol-3-phosphate 3-phosphatidyltransferase synthesizes phosphatidylglycerophosphate (PGP). Sixth, phosphatidylglycerophosphatase and protein-tyrosine phosphatase dephosphorylates PGP to form phosphatidylglycerol (PG). Last, cardiolipin synthase catalyzes the synthesis of cardiolipin by transferring a phosphatidyl group from a second CDP-diacylglycerol to PG. It requires a divalent metal cation cofactor.

Steps:
1. NADH + Dihydroxyacetone phosphate + Hydrogen Ion => NAD + Glycerol 3-phosphate; enzyme: Glycerol-3-phosphate dehydrogenase [NAD(+)], cytoplasmic (Gpd1l)
2. Palmityl-CoA + Glycerol 3-phosphate => Coenzyme A + LPA(16:0/0:0); enzyme: Glycerol-3-phosphate acyltransferase 2, mitochondrial (Gpat2)
3. Arachidonyl-CoA + LPA(16:0/0:0) => Coenzyme A + PA(16:0/20:4(5Z,8Z,11Z,14Z)); enzyme: 1-acylglycerol-3-phosphate O-acyltransferase 1
4. Transport: PA(16:0/20:4(5Z,8Z,11Z,14Z)) [Mitochondrial Outer Membrane] => PA(16:0/20:4(5Z,8Z,11Z,14Z)) [Mitochondrial Inner Membrane]
5. Cytidine triphosphate + PA(16:0/20:4(5Z,8Z,11Z,14Z)) => CDP-DG(16:0/20:4(5Z,8Z,11Z,14Z)) + Pyrophosphate; enzyme: Phosphatidate cytidylyltransferase (Cds2); EC 2.7.7.41
6. CDP-DG(16:0/20:4(5Z,8Z,11Z,14Z)) + Glycerol 3-phosphate => Cytidine monophosphate + PGP(16:0/20:4(5Z,8Z,11Z,14Z)); enzyme: CDP-diacylglycerol--glycerol-3-phosphate 3-phosphatidyltransferase (Pgs1); EC 2.7.8.5
7. Water + PGP(16:0/20:4(5Z,8Z,11Z,14Z)) => PG(16:0/20:4(5Z,8Z,11Z,14Z)) + Phosphate; enzyme: Phosphatidylglycerophosphatase and protein-tyrosine phosphatase 1 (Ptpmt1)
8. PG(16:0/20:4(5Z,8Z,11Z,14Z)) + CDP-DG(18:1(11Z)/16:0) => Cytidine monophosphate + CL(16:0/20:4(5Z,8Z,11Z,14Z)/18:1(11Z)/16:0); enzyme: Cardiolipin synthase (CMP-forming) (Crls1)

Linked pathways:
Glycolysis via Dihydroxyacetone phosphate

Proteins:
Phosphatidate cytidylyltransferase (Cds2, G3V8W2); Phosphatidylglycerophosphatase and protein-tyrosine phosphatase 1 (Ptpmt1, G3V7B6); CDP-diacylglycerol--glycerol-3-phosphate 3-phosphatidyltransferase (Pgs1, D4A5W8); Cardiolipin synthase (CMP-forming) (Crls1, Q5U2V5); Glycerol-3-phosphate dehydrogenase [NAD(+)] (Gpd1l, D3ZAP9); Glycerol-3-phosphate acyltransferase 2, mitochondrial (Gpat2, D3ZI76); 1-acylglycerol-3-phosphate O-acyltransferase 1

Metabolites:
Arachidonyl-CoA; CDP-DG(16:0/20:4(5Z,8Z,11Z,14Z)); CDP-DG(18:1(11Z)/16:0); CL(16:0/20:4(5Z,8Z,11Z,14Z)/18:1(11Z)/16:0); Coenzyme A; Cytidine monophosphate; Cytidine triphosphate; Dihydroxyacetone phosphate; Glycerol 3-phosphate; Hydrogen Ion; LPA(16:0/0:0); NAD; NADH; PA(16:0/20:4(5Z,8Z,11Z,14Z)); PG(16:0/20:4(5Z,8Z,11Z,14Z)); PGP(16:0/20:4(5Z,8Z,11Z,14Z)); Palmityl-CoA; Phosphate; Pyrophosphate; Water